1338.85 (emmamglass/PATHGENN): Tryptophan metabolism
Organism: Streptococcus intermedius
4 reactions and 7 genes.
The model file names no subsystems; reactions are grouped by the subsystem or pathway that their identifiers have in BiGG, VMH, KEGG or MetaCyc, so a group may be only a fragment of its pathway.
Identifiers like pact:CA264_19620 are KEGG genes, often of other species, which seem to stand in for this genome's matching genes.

1. 2-Aminomuconate Aminohydrolase, EC 3.5.99.5
   o-Aminomuconate + H2O => NH3 + 4-Oxalocrotonate  (cytosol)
   Genes: pact:CA264_19620

2. Acetyl-CoA:aralkylamine N-acetyltransferase, EC 2.3.1.87
   Serotonin + Acetyl-CoA => N-Acetylserotonin + CoA + H+  (cytosol)
   Genes: dto:TOL2_C19160 or bgj:AWC36_13950

3. Indole Acetamide Hydrolase, EC 3.5.1.4
   Indole-3-acetamide + H2O => Indoleacetate + NH3  (cytosol)
   Genes: vei:Veis_0353 or fbt:D770_25305 or lagg:B0E33_10030

4. Hydorogen-peroxide:hydrogen-peroxide oxidoreductase, EC 1.11.1.21, 1.11.1.6
   2 3-Hydroxyanthranilate + 4 O2 => 2 O2- + Cinnavalininate + 2 H2O2 + 2 H+  (cytosol)
   Genes: rsa:RSal33209_0845

Genes: pact:CA264_19620, dto:TOL2_C19160, bgj:AWC36_13950, vei:Veis_0353, fbt:D770_25305, lagg:B0E33_10030, rsa:RSal33209_0845